Fructose and mannose metabolism in Escherichia coli DEC5D
Subsystem of AGORA2 Escherichia coli DEC5D, a genome-scale metabolic model of Escherichia coli DEC5D, version 2.01. It holds 35 reactions and 60 genes.

- D-Allose + ATP ⇌ ADP + D-Allose 6-phosphate + H+ in the cytosol. ATP:D-allose 6-phosphotransferase, encoded by WP_000291258.1.
- Glycitol + NADP+ ⇌ Aldose + H+ + NADPH in the cytosol. Alditol:NADP+ 1-oxidoreductase, encoded by WP_001186359.1.
- Glycitol + NAD+ ⇌ Aldose + H+ + NADH in the cytosol. Alditol:NAD+ 1-oxidoreductase, encoded by WP_001186359.1.
- NADP+ + D-glucitol ⇌ D-glucose + H+ + NADPH in the cytosol. alpha-D-Glucose:NADP+ 1-oxidoreductase, encoded by WP_001186359.1.
- D-glucose ⇌ D-Fructose in the cytosol. xylose isomerase (EC 5.3.1.5), encoded by (BB99_RS03410 or WP_001149589.1) or (WP_000789986.1 or BB99_RS00545).
- beta-D-Fructose 2-phosphate + H2O ⇌ D-Fructose + H+ + phosphate in the cytosol. D-Fructose 2-phosphate phosphatase, encoded by WP_001302045.1.
- ATP + D-Fructose → ADP + D-Fructose 6-phosphate + H+ in the cytosol. Hexokinase (D-Fructose:ATP) (EC 2.7.1.1, 2.7.1.4), no gene assigned.
- ADP + D-Fructose 6-phosphate ⇌ AMP + D-Fructose 1,6-bisphosphate + H+ in the cytosol. ADP:D-fructose-6-phosphate 1-phosphotransferase, encoded by BB99_RS02305 or WP_001418302.1 or WP_000621639.1.
- D-Mannitol 1-phosphate + NAD+ ⇌ D-Fructose 6-phosphate + H+ + NADH in the cytosol. mannitol-1-phosphate 5-dehydrogenase (EC 1.1.1.17), encoded by (WP_000645404.1 or BB99_RS03235) or (BB99_RS03235 or WP_000645404.1).
- D-Mannose 6-phosphate ⇌ D-Fructose 6-phosphate in the cytosol. Mannose-6-Phosphate Isomerase (EC 5.3.1.8), encoded by WP_001170658.1 or BB99_RS13215 or BB99_RS11030 or BB99_RS10970.
- NAD+ + D-Sorbitol 6-phosphate ⇌ D-Fructose 6-phosphate + H+ + NADH in the cytosol. sorbitol-6-phosphate dehydrogenase (EC 1.1.1.140), encoded by (BB99_RS07905 or BB99_RS00570 or WP_001195421.1) or (BB99_RS00570 or WP_001195421.1 or BB99_RS07905).
- ATP + D-Fructose → ADP + D-Fructose 1-phosphate + H+ in the cytosol. Ketohexokinase (EC 2.7.1.3), encoded by BB99_RS01665.
- D-Fructose 1-phosphate ⇌ Dihydroxyacetone phosphate + D-Glyceraldehyde in the cytosol. D-Fructose 1-Phosphate D-Glyceraldehyde-3-Phosphate-Lyase (EC 4.1.2.13), encoded by (BB99_RS27930 or BB99_RS06870) or WP_000440775.1.
- L-Fuculose 1-phosphate ⇌ Dihydroxyacetone phosphate + (S)-lactaldehyde in the cytosol. L-fuculose 1-phosphate aldolase (EC 4.1.2.17), encoded by BB99_RS07435 or BB99_RS05605.
- L-Rhamnulose 1-phosphate ⇌ Dihydroxyacetone phosphate + (S)-lactaldehyde in the cytosol. Rhamnulose-1-phosphate aldolase (EC 4.1.2.19), encoded by BB99_RS01265 or WP_001179778.1.
- ATP + D-Glyceraldehyde → ADP + Glyceraldehyde 3-phosphate + H+ in the cytosol. Triokinase (EC 2.7.1.28), encoded by BB99_RS19075 or WP_000706350.1 or WP_001301934.1.
- D-Mannitol + NAD+ ⇌ D-Fructose + H+ + NADH in the cytosol. D-mannitol dehydrogenase (EC 1.1.1.67, 1.1.1.11), encoded by WP_001003646.1 or BB99_RS10775.
- 2-(alpha-D-Mannosyl)-3-phosphoglycerate + H2O ⇌ H+ + 2(alpha-D-Mannosyl)-D-glycerate + phosphate in the cytosol. alpha-D-mannosyl-3-phosphoglycerate phosphohydrolase, encoded by WP_000213425.1.
- ATP + Erythritol ⇌ ADP + D-Erythritol 4-phosphate in the cytosol. ATP:erythritol 4-phosphotransferase, encoded by WP_000136788.1 or BB99_RS01150.
- beta-D-fructofuranose 2,6-bisphosphate(4-) + H2O → D-Fructose 6-phosphate + phosphate in the cytosol. Fructose-2, 6-Bisphosphate 2-Phosphatase (EC 3.1.3.46), encoded by BB99_RS19255.
- L-fucose ⇌ L-fuculose in the cytosol. L-fucose isomerase (EC 5.3.1.25), encoded by WP_001033899.1 or BB99_RS07425.
- ATP + L-fuculose → ADP + L-Fuculose 1-phosphate + H+ in the cytosol. L-fuculokinase (EC 2.7.1.51), encoded by WP_000808390.1 or BB99_RS07420.
- ATP + L-fucose → ADP + L-Fucose 1-phosphate + H+ in the cytosol. Fucokinase (EC 2.7.1.52), encoded by BB99_RS10340 or WP_000091263.1.
- ATP + D-Mannose → ADP + H+ + D-Mannose 6-phosphate in the cytosol. Hexokinase (D-Mannose:ATP) (EC 2.7.1.1, 2.7.1.7), no gene assigned.
- D-Mannose 1-phosphate ⇌ D-Mannose 6-phosphate in the cytosol. Phosphomannomutase (EC 5.4.2.8), encoded by BB99_RS11035 or BB99_RS10975.
- GDP + H+ + D-Mannose 1-phosphate → GDP-alpha-D-mannose(2-) + phosphate in the cytosol. Mannose-1-Phosphate Guanylyltransferase (GDP) (EC 2.7.7.22), encoded by (BB99_RS10970 or BB99_RS11030) or (BB99_RS10970 or BB99_RS11030).
- GDP-alpha-D-mannose(2-) → GDP-4-dehydro-6-deoxy-alpha-D-mannose(2-) + H2O in the cytosol. GDP-D-Mannose Dehydratase (EC 4.2.1.47), encoded by WP_000048190.1 or WP_001359329.1 or BB99_RS11020 or BB99_RS10955.
- GDP-4-dehydro-6-deoxy-alpha-D-mannose(2-) + H+ + NADPH → GDP-L-fucose(2-) + NADP+ in the cytosol. GDP-L-Fucose Synthase (EC 1.1.1.271), encoded by BB99_RS11065 or BB99_RS10960.
- H2O + mannotriose (beta-1,4) ⇌ D-Galactose + Melibiose in the cytosol. Alpha-galactosidase (EC 3.2.1.22), encoded by BB99_RS00710.
- H2O + D-Mannitol 1-phosphate → D-Mannitol + phosphate in the cytosol. mannitol 1 phosphatase, encoded by BB99_RS16420.
- L-Rhamnose ⇌ L-Rhamnulose in the cytosol. L-rhamnose isomerase (EC 5.3.1.14), encoded by (BB99_RS01260 or WP_001301857.1) or (BB99_RS01260 or WP_001301857.1).
- ATP + L-Rhamnulose → ADP + H+ + L-Rhamnulose 1-phosphate in the cytosol. rhamnulokinase (EC 2.7.1.5), encoded by BB99_RS01255 or WP_000144081.1.
- H2O + NAD+ + Salicylaldehyde ⇌ 2 H+ + NADH + Salicylic acid, o-Hydroxybenzoic acid in the cytosol. salicylaldehyde:NAD+ oxidoreductase, encoded by WP_000799956.1 or BB99_RS04270.
- NADPH + L-Sorbose 1-phosphate ⇌ NADP+ + D-Sorbitol 6-phosphate in the cytosol. L-sorbose 1-phosphate reductase (EC 1.1.1.-), encoded by WP_000858545.1 or BB99_RS00595.
- NADP+ + xylitol ⇌ H+ + NADPH + aldehydo-D-xylose in the cytosol. Xylitol:NADP+ oxidoreductase (EC 1.1.1.179), encoded by WP_001186359.1.